One subsystem of Lactobacillus reuteri DSM 20016 (Tjmoutinho/Lactobacillus), a genome-scale metabolic model of Limosilactobacillus reuteri subsp. reuteri JCM 1112 = DSM 20016: 12 reactions and 13 genes.
The model file names no subsystems; reactions are grouped by the subsystem or pathway that their identifiers have in BiGG, VMH, KEGG or MetaCyc, so a group may be only a fragment of its pathway.

1. CDP-3,6-dideoxy-D-glucose 2-epimerase, EC 5.1.3.10
   CDPparatose <=> CDPtyvelose  (cytosol)
   Genes: 557436_._4_._peg_._1403 or 557436_._4_._peg_._321

2. N-Acetyl-D-glucosamine 1-phosphate 1,6-phosphomutase, EC 5.4.2.3
   N-Acetyl-D-glucosamine 6-phosphate <=> N-Acetyl-D-glucosamine1-phosphate  (cytosol)
   Genes: 557436_._4_._peg_._118 or 557436_._4_._peg_._188

3. UTP:N-acetyl-alpha-D-glucosamine-1-phosphate uridylyltransferase, EC 2.7.7.23
   UTP + N-Acetyl-D-glucosamine1-phosphate <=> PPi + UDP-N-acetylglucosamine  (cytosol)
   Genes: 557436_._4_._peg_._229 and 557436_._4_._peg_._229

4. UDP-N-acetyl-D-glucosamine 2-epimerase, EC 3.2.1.183, 5.1.3.14
   H2O + UDP-N-acetylglucosamine => UDP + N-Acetyl-D-mannosamine  (cytosol)
   Genes: 557436_._4_._peg_._1403 or 557436_._4_._peg_._321

5. UDP-N-acetyl-D-glucosamine 4-epimerase, EC 5.1.3.2, 5.1.3.7
   UDP-N-acetylglucosamine <=> UDP-N-acetyl-D-galactosamine  (cytosol)
   Genes: 557436_._4_._peg_._348

6. UDP-N-acetyl-D-glucosamine 2-epimerase, EC 5.1.3.14
   UDP-N-acetylglucosamine <=> UDP-N-acetyl-D-mannosamine  (cytosol)
   Genes: 557436_._4_._peg_._1403 or 557436_._4_._peg_._321

7. Phosphoenolpyruvate:UDP-N-acetyl-D-glucosamine 1-carboxyvinyl-transferase, EC 2.5.1.7
   UDP-N-acetylglucosamine + Phosphoenolpyruvate <=> Phosphate + UDP-N-acetylglucosamine enolpyruvate  (cytosol)
   Genes: 557436_._4_._peg_._241 or 557436_._4_._peg_._485

8. UDP-N-acetylmuramate:NADP+ oxidoreductase, EC 1.1.1.158, 1.3.1.98
   NADP + UDP-MurNAc <=> NADPH + H+ + UDP-N-acetylglucosamine enolpyruvate  (cytosol)
   Genes: 557436_._4_._peg_._415

9. Acetyl-CoA:D-glucosamine-1-phosphate N-acetyltransferase, EC 2.3.1.157
   Acetyl-CoA + D-Glucosamine1-phosphate => CoA + H+ + N-Acetyl-D-glucosamine1-phosphate  (cytosol)
   Genes: 557436_._4_._peg_._229 and 557436_._4_._peg_._229

10. ATP:D-galacturonate 1-phosphotransferase, EC 2.7.1.44
   ATP + D-Galacturonate <=> ADP + H+ + D-Galacturonate 1-phosphate  (cytosol)
   Genes: 557436_._4_._peg_._1228

11. D-Glucosamine 1-phosphate 1,6-phosphomutase, EC 5.4.2.10
   D-Glucosamine1-phosphate <=> D-Glucosamine phosphate  (cytosol)
   Genes: 557436_._4_._peg_._390 or 557436_._4_._peg_._421

12. D-glucosamine-6-phosphate aminohydrolase (ketol isomerizing), EC 3.5.99.6
   H2O + D-Glucosamine phosphate => NH3 + D-fructose-6-phosphate  (cytosol)
   Genes: 557436_._4_._peg_._1035

Subsystem: Amino sugar and nucleotide sugar metabolism